GDP-L-fucose biosynthesis I (from GDP-D-mannose) in an organism or community that the file does not name
Subsystem of output_pathwaytools_UTI89 (PaulineGHG/aucomana), a genome-scale metabolic model of an organism or community that the file does not name. It holds 3 reactions and 2 genes.

- GDP-α-D-mannose => GDP-4-dehydro-α-D-rhamnose + H2O in the cytosol. subunit of GDP-mannose 4,6-dehydratase, encoded by UTI89_C2327.
- GDP-4-dehydro-α-D-rhamnose => GDP-4-dehydro-6-deoxy-β-L-galactose in the cytosol. GDP-fucose synthetase chain A, encoded by UTI89_C2326.
- GDP-4-dehydro-6-deoxy-β-L-galactose + NADPH + H+ => GDP-β-L-fucose + NADP+ in the cytosol. GDP-fucose synthetase chain A, encoded by UTI89_C2326.